One subsystem of blankName (saracardoso/Metabolic_Models), a genome-scale metabolic model of Homo sapiens: 94 reactions and 109 genes.

reaction | equation | compartment | EC | gene rule | PMID
MAR00448 | ATP + glycerol => ADP + H+ + sn-glycerol-3-phosphate | mitochondria | 2.7.1.30 | GK5 or GK2 or GK or GK3 | 6316940 Closed in the default model.
MAR00579 | sn-glycerol-3-phosphate + acyl-CoA pool => CoA + 1-acylglycerol-3P pool | mitochondria | 2.3.1.15 | GPAM or GPAT3 or GPAT4 or GPAT2 | 12573444, 17170135, 17389595
MAR00580 | 1-acylglycerol-3P pool + acyl-CoA pool => CoA + phosphatidate-CL pool | mitochondria | 2.3.1.51 | ABHD5 or AGPAT4 or MBOAT2 or AGPAT5 or AGPAT3 or AGPAT2 or MBOAT1 or LCLAT1 or AGPAT1 | 16620771
MAR00581 | CTP + H+ + phosphatidate-CL pool => CDP-diacylglycerol-CL pool + PPi | mitochondria | 2.7.7.41 | CDS2 or CDS1 | 1330695, 9115637
MAR00582 | CDP-diacylglycerol-CL pool + sn-glycerol-3-phosphate => CMP + H+ + PGP-CL pool | mitochondria | 2.7.8.5 | PGS1 | 10799718, 12531542, 566612 Closed in the default model.
MAR00584 | H2O + PGP-CL pool => PG-CL pool + Pi | mitochondria | 3.1.3.27 | - | 10799718, 12531542, 566612 Closed in the default model.
MAR00586 | CDP-diacylglycerol-CL pool + PG-CL pool => CL pool + CMP + H+ | mitochondria | 2.7.8.- | CRLS1 | 10799718, 12531542, 1550861, 566612, 7833797
MAR00481 | DHAP + H+ + NADH => NAD+ + sn-glycerol-3-phosphate | peroxisome | 1.1.1.8 | GPD1L or GPD1 | 17045662, 7772607 Closed in the default model.
MAR00589 | 1-acylglycerol-3P pool + acyl-CoA pool => CoA + phosphatidate-LD-PC pool | cytosol | 2.3.1.51 | ABHD5 or AGPAT4 or MBOAT2 or AGPAT5 or AGPAT3 or AGPAT2 or MBOAT1 or LCLAT1 or AGPAT1 | 16620771 Closed in the default model.
MAR00597 | H2O + phosphatidate-LD-PC pool => 1,2-diacylglycerol-LD-PC pool + Pi | cytosol | 3.1.3.4 | PLPP1 or LPIN2 or PLPPR2 or PLPPR4 or PLPPR3 or LPIN3 or LPIN1 or PLPP2 or PLPP5 or PLPP3 or PLPP4 | 8403799, 9370313 Closed in the default model.
MAR00625 | 1,2-diacylglycerol-LD-PC pool + CDP-choline => CMP + H+ + PC-LD pool | cytosol | 2.7.8.2 | CHPT1 or CEPT1 | 3029085, 6295501
MAR00623 | PC-LD pool + serine => choline + PS-LD pool | cytosol | 2.7.8.29 | PTDSS1 | 10718344, 10600531 Closed in the default model.
MAR00636 | ATP + choline => ADP + H+ + phosphocholine | cytosol | 2.7.1.32 | CHKB or CHKA | 11964179, 1618328, 199433, 9370318 Closed in the default model.
MAR00638 | CTP + H+ + phosphocholine => CDP-choline + PPi | cytosol | 2.7.7.15 | PCYT1B or PCYT1A | 10480912, 2557076, 8385107, 9593753
MAR00468 | 1,2-diacylglycerol-bile-PC pool + CDP-choline => bile-PC pool + CMP + H+ | cytosol | 2.7.8.2 | CHPT1 or CEPT1 | 3029085, 6295501 Closed in the default model.
MAR08424 | H2O + phosphocholine => choline + Pi | cytosol | 3.1.3.75 | PHOSPHO1 | -
MAR00640 | acetyl-CoA + choline => acetylcholine + CoA | cytosol | 2.3.1.6 | CHAT | - Closed in the default model.
MAR00641 | acetylcholine + H2O => acetate + choline + H+ | cytosol | 3.1.1.7, 3.1.1.8 | ACHE or BCHE | - Closed in the default model.
MAR00627 | H+ + PS-LD pool => CO2 + PE-LD pool | cytosol | 4.1.1.65 | PISD | - Closed in the default model.
MAR00622 | PE-LD pool + serine => ethanolamine + PS-LD pool | cytosol | 2.7.8.29 | PTDSS2 | 15052332 Closed in the default model.
MAR00647 | ethanolamine => acetaldehyde + H+ + NH3 | cytosol | 4.3.1.7 | - | - Closed in the default model.
MAR00648 | ATP + ethanolamine => ADP + ethanolamine-phosphate + H+ | cytosol | 2.7.1.82 | CHKB or CHKA or ETNK1 or ETNK2 | 216713, 9370318 Closed in the default model.
MAR00649 | ethanolamine-phosphate + H2O => ethanolamine + Pi | cytosol | 3.1.3.75 | PHOSPHO1 | 14983068 Closed in the default model.
MAR00651 | CTP + ethanolamine-phosphate + H+ => CDP-ethanolamine + PPi | cytosol | 2.7.7.14 | PCYT2 | 8385107
MAR00614 | 1,2-diacylglycerol-LD-PE pool + CDP-ethanolamine => CMP + H+ + PE-LD pool | cytosol | 2.7.8.1 | CEPT1 or SELENOI | 17132865
MAR00642 | H2O + PE-LD pool => ethanolamine + H+ + phosphatidate-LD-PE pool | cytosol | 3.1.4.4 | PLD1 or PLD3 or PLD2 or PLD4 | 1869526 Closed in the default model.
MAR00598 | H2O + phosphatidate-LD-PE pool => 1,2-diacylglycerol-LD-PE pool + Pi | cytosol | 3.1.3.4 | PLPP1 or LPIN2 or PLPPR2 or PLPPR4 or PLPPR3 or LPIN3 or LPIN1 or PLPP2 or PLPP5 or PLPP3 or PLPP4 | 8403799, 9370313
MAR00643 | H2O + PE-LD pool => 1-acyl-PE pool + H+ + fatty acid pool | cytosol | 3.1.1.4 | PLA2G10 or PLA2G3 or PLA2G4C or PLA2G4A or PLA2G2D or PLA2G12A or PLA2G5 or PLA2G12B or PLA2G2F or PLA2G4D or PLB1 or PLA2G4F or JMJD7-PLA2G4B or PLA2G1B or PLAAT3 or PLA2G6 or PLA2G2C or PLA2G4E or PLA2G2A or PLA2G2E or PLA2G4B | - Closed in the default model.
MAR00644 | 1-acyl-PE pool + acyl-CoA pool => CoA + PE-LD pool | cytosol | 2.3.1.23 | LPCAT2 or LPCAT3 or LPCAT1 or LPCAT4 | - Closed in the default model.
MAR00653 | PE-LD pool + SAM => H+ + PE-NME-LD pool + SAH | cytosol | 2.1.1.17 | PEMT | - Closed in the default model.
MAR00654 | PE-NME-LD pool + SAM => H+ + PPE-NME2-LD pool + SAH | cytosol | 2.1.1.17 | PEMT | 12431977 Closed in the default model.
MAR00657 | PPE-NME2-LD pool + SAM => H+ + PC-LD pool + SAH | cytosol | 2.1.1.17 | PEMT | 12431977 Closed in the default model.
MAR00629 | H2O + PC-LD pool => choline + H+ + phosphatidate-LD-PC pool | cytosol | 3.1.4.4 | PLD1 or PLD3 or PLD2 or PLD4 or PLD6 | 10425394, 10818442, 1869526 Closed in the default model.
MAR00630 | H2O + PC-LD pool => 2-lysolecithin pool + H+ + fatty acid pool | cytosol | 3.1.1.4 | PLA2G10 or PLA2G3 or PLA2G4C or PLA2G4A or PLA2G2D or PLA2G12A or PLA2G5 or PLA2G12B or PLA2G2F or PLA2G4D or PLB1 or PLA2G4F or JMJD7-PLA2G4B or PLA2G1B or PLAAT3 or PLA2G6 or PLA2G2C or PLA2G4E or PLA2G2A or PLA2G2E or PLA2G4B | 11275266, 14744027, 7356635 Closed in the default model.
MAR00632 | 2-lysolecithin pool + acyl-CoA pool => CoA + PC-LD pool | cytosol | 2.3.1.23 | LPCAT2 or LPCAT3 or LPCAT1 or LPCAT4 | -
MAR00634 | cholesterol + PC-LD pool => 2-lysolecithin pool + cholesterol-ester pool | cytosol | 2.3.1.43 | LCAT | 4335615, 4340992, 9829992 Closed in the default model.
MAR00633 | 2-lysolecithin pool + H2O => H+ + sn-glycerol-3-PC + fatty acid pool | cytosol | 3.1.1.5 | LYPLA2 or PNPLA6 or PLA2G15 or LGALS13 or CLC or PLA2G4A or LYPLA1 or PNPLA7 or PNPLA8 or PLB1 or ASPG or CLCF1 | -
MAR00635 | H2O + sn-glycerol-3-PC => choline + H+ + sn-glycerol-3-phosphate | cytosol | 3.1.4.2 | GPCPD1 | - Closed in the default model.
MAR00483 | sn-glycerol-3-phosphate [cytosol] + ubiquinone [mitochondria] => DHAP [cytosol] + ubiquinol [mitochondria] | several | 1.1.5.3 | GPD2 | 11955283, 2115809, 2923620, 3338458, 340460, 8401296, 8549872, 8579375, 9171333, 9244403, 9559543 Closed in the default model.
MAR00478 | DHAP + H+ + NADPH => NADP+ + sn-glycerol-3-phosphate | cytosol | 1.1.1.94 | GPD1 | 16460752 Closed in the default model.
MAR00482 | FAD + sn-glycerol-3-phosphate => DHAP + FADH2 | cytosol | 1.1.5.3 | GPD2 | - Closed in the default model.
MAR00479 | DHAP + H+ + NADH => NAD+ + sn-glycerol-3-phosphate | cytosol | 1.1.1.8 | GPD1L or GPD1 | 17045662, 7772607 Closed in the default model.
Phosphatidyl-CMP: Glycerophosphate Phosphatidyltransferase | sn-glycerol-3-phosphate + CDP-diacylglycerol-CL pool => CMP + H+ + PGP-CL pool | cytosol | 2.7.8.11 | PGS1 | 10799718 Closed in the default model.
Phosphatidylglycerol Phosphate Phosphatase (Homo Sapiens) | H2O + PGP-CL pool => Pi + PG-CL pool | cytosol | 3.1.3.27 | PTPMT1 | 10799718 Closed in the default model.
Cardiolipin Synthase (Homo Sapiens) | PG-CL pool + CDP-diacylglycerol-CL pool => CL pool + CMP + H+ | cytosol | 2.3.1.21 | CRLS1 | 10799718
MAR09805 | H2O + sn-glycerol-3-PC => glycerol + H+ + phosphocholine | cytosol | 3.1.4.38 | ENPP6 | - Closed in the default model.
MAR00450 | ATP + glycerol => ADP + H+ + sn-glycerol-3-phosphate | cytosol | 2.7.1.30 | GK5 or GK2 or GK or GK3 | 15845384, 6316940 Closed in the default model.
Glycerophosphocholine Phosphodiesterase | H2O + sn-glycerol-3-PC => choline + H+ + Glycerol 2-Phosphate | cytosol | 3.1.4.2 | GPCPD1 | 182119, 3829393 Closed in the default model.
MAR07597 | alkyl-glycerone-3-phosphate + 2 H+ + NADPH + fatty acid pool => 2-acyl-1-alkyl-sn-glycero-3-phosphate + H2O + NADP+ | cytosol | - | - | - Closed in the default model.
MAR00645 | 1-acyl-PE pool + H2O => H+ + sn-glycerol-3-PE + fatty acid pool | cytosol | 3.1.1.5 | LYPLA2 or PNPLA6 or PLA2G15 or LGALS13 or CLC or PLA2G4A or LYPLA1 or PNPLA7 or PNPLA8 or PLB1 or ASPG or CLCF1 | - Closed in the default model.
MAR00646 | H2O + sn-glycerol-3-PE => ethanolamine + H+ + sn-glycerol-3-phosphate | cytosol | 3.1.4.2 | GPCPD1 | - Closed in the default model.
MAR00615 | 1,2-diacylglycerol-LD-PS pool + CDP-ethanolamine => CMP + H+ + PE-PS-LD pool | cytosol | 2.7.8.1 | CEPT1 or SELENOI | 17132865
MAR00616 | CO2 + PE-PS-LD pool => H+ + PS-LD pool | cytosol | 4.1.1.65 | PISD | 15052332, 6859873, 9211308
MAR00660 | H2O + PS-LD pool => H+ + phosphatidate-LD-PS pool + serine | cytosol | 3.1.4.4 | PLD1 or PLD3 or PLD2 or PLD4 | 11182251 Closed in the default model.
MAR00599 | H2O + phosphatidate-LD-PS pool => 1,2-diacylglycerol-LD-PS pool + Pi | cytosol | 3.1.3.4 | PLPP1 or LPIN2 or PLPPR2 or PLPPR4 or PLPPR3 or LPIN3 or LPIN1 or PLPP2 or PLPP5 or PLPP3 or PLPP4 | 8403799, 9370313
MAR04627 | ethanolamine-phosphate + SAM => H+ + N-methylethanolamine-phosphate + SAH | cytosol | 2.1.1.103 | CYP27A1 | 2403362 Closed in the default model.
MAR04838 | N-methylethanolamine-phosphate + SAM => 2 H+ + phosphodimethylethanolamine + SAH | cytosol | 2.1.1.103 | CYP27A1 | 2403362 Closed in the default model.
MAR04839 | phosphodimethylethanolamine + SAM => phosphocholine + SAH | cytosol | 2.1.1.103 | CYP27A1 | 2403362 Closed in the default model.
MAR00590 | 1-acylglycerol-3P pool + acyl-CoA pool => CoA + phosphatidate-LD-PE pool | cytosol | 2.3.1.51 | ABHD5 or AGPAT4 or MBOAT2 or AGPAT5 or AGPAT3 or AGPAT2 or MBOAT1 or LCLAT1 or AGPAT1 | 16620771 Closed in the default model.
MAR00591 | 1-acylglycerol-3P pool + acyl-CoA pool => CoA + phosphatidate-LD-PS pool | cytosol | 2.3.1.51 | ABHD5 or AGPAT4 or MBOAT2 or AGPAT5 or AGPAT3 or AGPAT2 or MBOAT1 or LCLAT1 or AGPAT1 | 16620771
MAR00592 | 1-acylglycerol-3P pool + acyl-CoA pool => CoA + phosphatidate-LD-PI pool | cytosol | 2.3.1.51 | ABHD5 or AGPAT4 or MBOAT2 or AGPAT5 or AGPAT3 or AGPAT2 or MBOAT1 or LCLAT1 or AGPAT1 | 16620771 Closed in the default model.
MAR00600 | H2O + phosphatidate-LD-PI pool => 1,2-diacylglycerol-LD-PI pool + Pi | cytosol | 3.1.3.4 | PLPP1 or LPIN2 or PLPPR2 or PLPPR4 or PLPPR3 or LPIN3 or LPIN1 or PLPP2 or PLPP5 or PLPP3 or PLPP4 | 8403799, 9370313 Closed in the default model.
Phosphatidate Cytidylyltransferase | CTP + H+ + phosphatidate-LD-PI pool => CDP-diacylglycerol-LD-PI pool + PPi | cytosol | 2.7.7.41 | CDS2 or CDS1 | - Closed in the default model.
MAR00607 | CDP-diacylglycerol-LD-PI pool + PPi => CTP + H+ + phosphatidate-LD-PI pool | cytosol | 2.7.7.41 | CDS2 or CDS1 | 1330695, 9370329 Closed in the default model.
MAR00610 | CDP-diacylglycerol-LD-PI pool + inositol => CMP + H+ + PI pool | cytosol | 2.7.8.11 | CDIPT | 9370331 Closed in the default model.
MAR00593 | 1-acylglycerol-3P pool + acyl-CoA pool => CoA + phosphatidate-LD-SM pool | cytosol | 2.3.1.51 | ABHD5 or AGPAT4 or MBOAT2 or AGPAT5 or AGPAT3 or AGPAT2 or MBOAT1 or LCLAT1 or AGPAT1 | 16620771 Closed in the default model.
MAR00601 | H2O + phosphatidate-LD-SM pool => 1,2-diacylglycerol-LD-SM pool + Pi | cytosol | 3.1.3.4 | PLPP1 or LPIN2 or PLPPR2 or PLPPR4 or PLPPR3 or LPIN3 or LPIN1 or PLPP2 or PLPP5 or PLPP3 or PLPP4 | 8403799, 9370313 Closed in the default model.
MAR00594 | 1-acylglycerol-3P-bile-PC pool + acyl-CoA-bile-PC pool => CoA + phosphatidate-bile-PC pool | cytosol | 2.3.1.51 | ABHD5 or AGPAT4 or MBOAT2 or AGPAT5 or AGPAT3 or AGPAT2 or MBOAT1 or LCLAT1 or AGPAT1 | 16620771 Closed in the default model.
MAR00602 | H2O + phosphatidate-bile-PC pool => 1,2-diacylglycerol-bile-PC pool + Pi | cytosol | 3.1.3.4 | PLPP1 or LPIN2 or PLPPR2 or PLPPR4 or PLPPR3 or LPIN3 or LPIN1 or PLPP2 or PLPP5 or PLPP3 or PLPP4 | 15258914, 17463059 Closed in the default model.
MAR00613 | CDP-diacylglycerol-LD-PI pool + inositol => CMP + H+ + PI pool | endoplasmic reticulum | 2.7.8.11 | CDIPT | 9370331 Closed in the default model.
MAR07591 | NADP+ + 1-acylglycerol-3P pool <=> acylglycerone-phosphate + H+ + NADPH | cytosol | 1.1.1.2 | AKR1A1 | 7669785
MAR07594 | acylglycerone-phosphate + Hydroxy Alkyl Chain => alkyl-glycerone-3-phosphate + H+ + fatty acid pool | peroxisome | 2.5.1.26 | AGPS | -
MAR07612 | 2-acetyl-1-alkyl-sn-glycero-3-phosphocholine + H2O => 1-organyl-2-lyso-sn-glycero-3-phosphocholine + acetate + H+ | extracellular | 3.1.1.47 | PLA2G7 | - Closed in the default model.
MAR07755 | ATP + glycerone => ADP + DHAP + H+ | extracellular | 2.7.1.29 | TKFC | -
MAR08362 | acetylcholine + CoA => acetyl-CoA + choline | nucleus | 2.3.1.6 | CHAT | - Closed in the default model.
MAR08421 | acetylcholine + H2O => acetate + choline + H+ | extracellular | 3.1.1.7, 3.1.1.8 | ACHE or BCHE | - Closed in the default model.
MAR08519 | 2-acetyl-1-alkyl-sn-glycero-3-phosphocholine + H2O => 1-alkyl-2-lysoglycerol-3-phosphocholine + acetate + H+ | extracellular | 3.1.1.47 | PLA2G7 | - Closed in the default model.
MAR08522 | 1-radyl-2-acyl-sn-glycero-3-phosphocholine + H2O => 1-alkyl-2-lysoglycerol-3-phosphocholine + H+ + fatty acid pool | cytosol | - | - | - Closed in the default model.
MAR08521 | 1-alkyl-2-lysoglycerol-3-phosphocholine + acetyl-CoA => 2-acetyl-1-alkyl-sn-glycero-3-phosphocholine + CoA | cytosol | - | LPCAT2 or LPCAT1 or LPCAT4 | - Closed in the default model.
MAR07611 | 2-acetyl-1-alkyl-sn-glycero-3-phosphocholine + H2O => 1-organyl-2-lyso-sn-glycero-3-phosphocholine + acetate + H+ | cytosol | 3.1.1.47 | PAFAH1B1 or PAFAH1B3 or PAFAH2 or ASPG or PAFAH1B2 | - Closed in the default model.
MAR07613 | 1-organyl-2-lyso-sn-glycero-3-phosphocholine + acetyl-CoA => 2-acetyl-1-alkyl-sn-glycero-3-phosphocholine + CoA | cytosol | 2.3.1.67 | LPCAT2 or LPCAT1 | - Closed in the default model.
MAR08518 | 2-acetyl-1-alkyl-sn-glycero-3-phosphocholine + H2O => 1-alkyl-2-lysoglycerol-3-phosphocholine + acetate + H+ | cytosol | 3.1.1.47 | PAFAH1B1 or PAFAH1B3 or PAFAH2 or ASPG or PAFAH1B2 | - Closed in the default model.
RE3378C | 1-alkyl-2-lysoglycerol-3-phosphocholine + H2O => choline + H+ + 1-Alkyl-Sn-Glycerol 3-Phosphate | cytosol | 1.14.14.1 | - | - Closed in the default model.
RE3039C | acetyl-CoA + 1-Alkyl-Sn-Glycerol 3-Phosphate <=> CoA + 1-Alkyl-2-Acetyl-Sn-Glycerol 3-Phosphate | cytosol | - | - | -
Alkylacetylglycerophosphatase | H2O + 1-Alkyl-2-Acetyl-Sn-Glycerol 3-Phosphate <=> 1-alkyl-2-acetyl-sn-glycerol + Pi | cytosol | 3.1.3.59 | - | 8786821
MAR08523 | H2O + PC-LD pool => choline + H+ + phosphatidate-LD-PC pool | Golgi apparatus | 3.1.4.4 | PLD1 or PLD3 or PLD2 or PLD4 | - Closed in the default model.
Phosphatidate Cytidylyltransferase | CTP + H+ + phosphatidate-LD-PI pool => PPi + CDP-diacylglycerol-LD-PI pool | mitochondria | 2.7.7.41 | CDS2 or CDS1 | - Closed in the default model.
Diacylglycerol Phosphate Kinase (Homo Sapiens) | 1,2-diacylglycerol-LD-TAG pool + ATP <=> ADP + H+ + phosphatidate-LD-TAG pool | nucleus | 2.7.1.107 | DGKZ or DGKI | -
Phosphatidylethanolamine N-Methyltransferase | PE-LD pool + 3 SAM => 3 H+ + PC-LD pool + 3 SAH | endoplasmic reticulum | 2.1.1.17 | PEMT | 9989271 Closed in the default model.
MAR08525 | H2O + PC-LD pool => choline + H+ + phosphatidate-LD-PC pool | endoplasmic reticulum | 3.1.4.4 | PLD1 or PLD3 or PLD2 or PLD4 | - Closed in the default model.
Phosphatidylserine Decarboxylase | H+ + PS-LD pool => CO2 + PE-LD pool | mitochondria | 4.1.1.65 | PISD | 15052331, 9370338
Phosphatidylethanolamine N-Methyltransferase | PE-LD pool + 3 SAM => 3 H+ + 3 SAH + PC-LD pool | mitochondria | 2.1.1.17 | PEMT | 9989271
Choline Phosphatase | H2O + PC-LD pool => choline + H+ + phosphatidate-LD-PC pool | mitochondria | 3.1.4.4 | PLD1 | 11481335, 8530346 Closed in the default model.
Alcohol Dehydrogenase (NADP+) | alkyl-glycerone-3-phosphate + H+ + NADPH => NADP+ + 1-Alkyl-Sn-Glycerol 3-Phosphate | cytosol | 1.1.1.2 | AKR1A1 | 3615425

Subsystem: Glycerophospholipid metabolism